One subsystem of Model Exported from COBRA Toolbox (emilpaulitz/PCM), a genome-scale metabolic model of an organism or community that the file does not name: 6 reactions and 6 genes.

- Adenosine 5-triphosphate + H+, proton + Sulfate + 5.67206 prot_G00738 -> Diphosphate, Pyrophosphate + Adenosine 5-phosphosulfate in the chloroplast. ATP sulfurylase (EC 2.7.7.4), encoded by ATKyr_1_3G32100.
- Adenosine 5-triphosphate + 3 H+, proton + Adenosine 5-phosphosulfate + 0.165483 prot_Q43295 -> Adenosine 5-diphosphate + 3'-Phosphoadenylyl sulfate in the chloroplast. ATP:adenylylsulfate 3'-phosphotransferase (EC 2.7.1.25), encoded by At2g14750. Imported from aragem model, gpr from Uniprot
- Adenosine 5-triphosphate + 3 H+, proton + Adenosine 5-phosphosulfate + 0.17765 prot_O49196 -> Adenosine 5-diphosphate + 3'-Phosphoadenylyl sulfate in the chloroplast. ATP:adenylylsulfate 3'-phosphotransferase (EC 2.7.1.25), encoded by At4g39940. Imported from aragem model, gpr from Uniprot
- Adenosine 5-triphosphate + 3 H+, proton + Adenosine 5-phosphosulfate + 0.18925 prot_Q84JF0 -> Adenosine 5-diphosphate + 3'-Phosphoadenylyl sulfate in the chloroplast. ATP:adenylylsulfate 3'-phosphotransferase (EC 2.7.1.25), encoded by At5g67520. Imported from aragem model, gpr from Uniprot
- Adenosine 5-triphosphate + H+, proton + Sulfate + 5.74065 prot_G01069 -> Diphosphate, Pyrophosphate + Adenosine 5-phosphosulfate in the chloroplast. ATP sulfurylase (EC 2.7.7.4), encoded by ATKyr_1_4G21940.
- Adenosine 5-triphosphate + H+, proton + Sulfate + 5.76619 prot_G01330 -> Diphosphate, Pyrophosphate + Adenosine 5-phosphosulfate in the chloroplast. ATP sulfurylase (EC 2.7.7.4), encoded by ATKyr_1_5G43000.

Genes: ATKyr_1_3G32100, ATKyr_1_4G21940, ATKyr_1_5G43000, At2g14750, At4g39940, At5g67520

Subsystem: MetaCyc:sulfate activation for sulfonation